modelPP_hLF (edkerk/pcSecYeastSpecies): Reactions with no subsystem (part 104 of 115)
Organism: Komagataella phaffii GS115
18092 reactions and 849 genes.

17132. r_PAS_chr1-4_0334_peptide_translation
   3066 H2O + 1533 ATP + 1533 GTP + 27 L-Tyrosyl-tRNA(Tyr) + 21 L-Alanyl-tRNA(Ala) + 25 L-Arginyl-tRNA(Arg) + 60 L-Asparaginyl-tRNA(Asn) + 4 L-Cysteinyl-tRNA(Cys) + 34 L-Glutaminyl-tRNA(Gln) + 30 Glycyl-tRNA(Gly) + 12 L-Histidyl-tRNA(His) + 64 L-Isoleucyl-tRNA(Ile) + 108 L-Leucyl-tRNA(Leu) + 46 L-Lysine-tRNA (Lys) + 12 L-Methionyl-tRNA (Met) + 33 L-Phenylalanyl-tRNA(Phe) + 17 L-Prolyl-tRNA(Pro) + 80 L-Seryl-tRNA(Ser) + 49 L-Threonyl-tRNA(Thr) + 3 L-Tryptophanyl-tRNA(Trp) + 47 L-Valyl-tRNA(Val) + 42 L-Aspartyl-tRNA(Asp) + 52 L-Glutamyl-tRNA(Glu) -> 3066 H+ + 3066 Phosphate + 1533 ADP + 1533 GDP + 27 tRNA(Tyr) + 21 tRNA(Ala) + 25 tRNA(Arg) + 60 tRNA(Asn) + 4 tRNA(Cys) + 34 tRNA(Gln) + 30 tRNA(Gly) + 12 tRNA(His) + 64 tRNA(Ile) + 108 tRNA(Leu) + 46 tRNA(Lys) + 12 tRNA(Met) + 33 tRNA(Phe) + 17 tRNA(Pro) + 80 tRNA(Ser) + 49 tRNA(Thr) + 3 tRNA(Trp) + 47 tRNA(Val) + 42 tRNA(Asp) + 52 tRNA (Glu) + PAS_chr1-4_0334_peptide  (cytoplasm)

17133. r_PAS_chr1-4_0432_peptide_translation
   6134 H2O + 3067 ATP + 3067 GTP + 34 L-Tyrosyl-tRNA(Tyr) + 81 L-Alanyl-tRNA(Ala) + 49 L-Arginyl-tRNA(Arg) + 74 L-Asparaginyl-tRNA(Asn) + 23 L-Cysteinyl-tRNA(Cys) + 68 L-Glutaminyl-tRNA(Gln) + 65 Glycyl-tRNA(Gly) + 36 L-Histidyl-tRNA(His) + 117 L-Isoleucyl-tRNA(Ile) + 189 L-Leucyl-tRNA(Leu) + 100 L-Lysine-tRNA (Lys) + 29 L-Methionyl-tRNA (Met) + 69 L-Phenylalanyl-tRNA(Phe) + 54 L-Prolyl-tRNA(Pro) + 149 L-Seryl-tRNA(Ser) + 97 L-Threonyl-tRNA(Thr) + 10 L-Tryptophanyl-tRNA(Trp) + 90 L-Valyl-tRNA(Val) + 99 L-Aspartyl-tRNA(Asp) + 100 L-Glutamyl-tRNA(Glu) -> 6134 H+ + 6134 Phosphate + 3067 ADP + 3067 GDP + 34 tRNA(Tyr) + 81 tRNA(Ala) + 49 tRNA(Arg) + 74 tRNA(Asn) + 23 tRNA(Cys) + 68 tRNA(Gln) + 65 tRNA(Gly) + 36 tRNA(His) + 117 tRNA(Ile) + 189 tRNA(Leu) + 100 tRNA(Lys) + 29 tRNA(Met) + 69 tRNA(Phe) + 54 tRNA(Pro) + 149 tRNA(Ser) + 97 tRNA(Thr) + 10 tRNA(Trp) + 90 tRNA(Val) + 99 tRNA(Asp) + 100 tRNA (Glu) + PAS_chr1-4_0432_peptide  (cytoplasm)

17134. r_PAS_chr1-4_0452_peptide_translation
   3166 H2O + 1583 ATP + 1583 GTP + 23 L-Tyrosyl-tRNA(Tyr) + 40 L-Alanyl-tRNA(Ala) + 32 L-Arginyl-tRNA(Arg) + 31 L-Asparaginyl-tRNA(Asn) + 9 L-Cysteinyl-tRNA(Cys) + 45 L-Glutaminyl-tRNA(Gln) + 24 Glycyl-tRNA(Gly) + 13 L-Histidyl-tRNA(His) + 67 L-Isoleucyl-tRNA(Ile) + 86 L-Leucyl-tRNA(Leu) + 60 L-Lysine-tRNA (Lys) + 11 L-Methionyl-tRNA (Met) + 49 L-Phenylalanyl-tRNA(Phe) + 15 L-Prolyl-tRNA(Pro) + 58 L-Seryl-tRNA(Ser) + 36 L-Threonyl-tRNA(Thr) + 7 L-Tryptophanyl-tRNA(Trp) + 44 L-Valyl-tRNA(Val) + 58 L-Aspartyl-tRNA(Asp) + 83 L-Glutamyl-tRNA(Glu) -> 3166 H+ + 3166 Phosphate + 1583 ADP + 1583 GDP + 23 tRNA(Tyr) + 40 tRNA(Ala) + 32 tRNA(Arg) + 31 tRNA(Asn) + 9 tRNA(Cys) + 45 tRNA(Gln) + 24 tRNA(Gly) + 13 tRNA(His) + 67 tRNA(Ile) + 86 tRNA(Leu) + 60 tRNA(Lys) + 11 tRNA(Met) + 49 tRNA(Phe) + 15 tRNA(Pro) + 58 tRNA(Ser) + 36 tRNA(Thr) + 7 tRNA(Trp) + 44 tRNA(Val) + 58 tRNA(Asp) + 83 tRNA (Glu) + PAS_chr1-4_0452_peptide  (cytoplasm)

17135. r_PAS_chr1-4_0546_peptide_translation
   6630 H2O + 3315 ATP + 3315 GTP + 69 L-Tyrosyl-tRNA(Tyr) + 124 L-Alanyl-tRNA(Ala) + 56 L-Arginyl-tRNA(Arg) + 101 L-Asparaginyl-tRNA(Asn) + 18 L-Cysteinyl-tRNA(Cys) + 81 L-Glutaminyl-tRNA(Gln) + 75 Glycyl-tRNA(Gly) + 28 L-Histidyl-tRNA(His) + 123 L-Isoleucyl-tRNA(Ile) + 192 L-Leucyl-tRNA(Leu) + 109 L-Lysine-tRNA (Lys) + 17 L-Methionyl-tRNA (Met) + 72 L-Phenylalanyl-tRNA(Phe) + 62 L-Prolyl-tRNA(Pro) + 101 L-Seryl-tRNA(Ser) + 75 L-Threonyl-tRNA(Thr) + 15 L-Tryptophanyl-tRNA(Trp) + 110 L-Valyl-tRNA(Val) + 102 L-Aspartyl-tRNA(Asp) + 127 L-Glutamyl-tRNA(Glu) -> 6630 H+ + 6630 Phosphate + 3315 ADP + 3315 GDP + 69 tRNA(Tyr) + 124 tRNA(Ala) + 56 tRNA(Arg) + 101 tRNA(Asn) + 18 tRNA(Cys) + 81 tRNA(Gln) + 75 tRNA(Gly) + 28 tRNA(His) + 123 tRNA(Ile) + 192 tRNA(Leu) + 109 tRNA(Lys) + 17 tRNA(Met) + 72 tRNA(Phe) + 62 tRNA(Pro) + 101 tRNA(Ser) + 75 tRNA(Thr) + 15 tRNA(Trp) + 110 tRNA(Val) + 102 tRNA(Asp) + 127 tRNA (Glu) + PAS_chr1-4_0546_peptide  (cytoplasm)

17136. r_PAS_chr1-4_0550_peptide_translation
   1990 H2O + 995 ATP + 995 GTP + 10 L-Tyrosyl-tRNA(Tyr) + 19 L-Alanyl-tRNA(Ala) + 27 L-Arginyl-tRNA(Arg) + 36 L-Asparaginyl-tRNA(Asn) + 2 L-Cysteinyl-tRNA(Cys) + 24 L-Glutaminyl-tRNA(Gln) + 20 Glycyl-tRNA(Gly) + 18 L-Histidyl-tRNA(His) + 30 L-Isoleucyl-tRNA(Ile) + 42 L-Leucyl-tRNA(Leu) + 42 L-Lysine-tRNA (Lys) + 9 L-Methionyl-tRNA (Met) + 16 L-Phenylalanyl-tRNA(Phe) + 30 L-Prolyl-tRNA(Pro) + 36 L-Seryl-tRNA(Ser) + 35 L-Threonyl-tRNA(Thr) + 4 L-Tryptophanyl-tRNA(Trp) + 23 L-Valyl-tRNA(Val) + 42 L-Aspartyl-tRNA(Asp) + 32 L-Glutamyl-tRNA(Glu) -> 1990 H+ + 1990 Phosphate + 995 ADP + 995 GDP + 10 tRNA(Tyr) + 19 tRNA(Ala) + 27 tRNA(Arg) + 36 tRNA(Asn) + 2 tRNA(Cys) + 24 tRNA(Gln) + 20 tRNA(Gly) + 18 tRNA(His) + 30 tRNA(Ile) + 42 tRNA(Leu) + 42 tRNA(Lys) + 9 tRNA(Met) + 16 tRNA(Phe) + 30 tRNA(Pro) + 36 tRNA(Ser) + 35 tRNA(Thr) + 4 tRNA(Trp) + 23 tRNA(Val) + 42 tRNA(Asp) + 32 tRNA (Glu) + PAS_chr1-4_0550_peptide  (cytoplasm)

17137. r_PAS_chr1-4_0629_peptide_translation
   1922 H2O + 961 ATP + 961 GTP + 19 L-Tyrosyl-tRNA(Tyr) + 33 L-Alanyl-tRNA(Ala) + 11 L-Arginyl-tRNA(Arg) + 25 L-Asparaginyl-tRNA(Asn) + 3 L-Cysteinyl-tRNA(Cys) + 14 L-Glutaminyl-tRNA(Gln) + 35 Glycyl-tRNA(Gly) + L-Histidyl-tRNA(His) + 35 L-Isoleucyl-tRNA(Ile) + 70 L-Leucyl-tRNA(Leu) + 19 L-Lysine-tRNA (Lys) + 3 L-Methionyl-tRNA (Met) + 41 L-Phenylalanyl-tRNA(Phe) + 21 L-Prolyl-tRNA(Pro) + 45 L-Seryl-tRNA(Ser) + 25 L-Threonyl-tRNA(Thr) + 7 L-Tryptophanyl-tRNA(Trp) + 44 L-Valyl-tRNA(Val) + 13 L-Aspartyl-tRNA(Asp) + 16 L-Glutamyl-tRNA(Glu) -> 1922 H+ + 1922 Phosphate + 961 ADP + 961 GDP + 19 tRNA(Tyr) + 33 tRNA(Ala) + 11 tRNA(Arg) + 25 tRNA(Asn) + 3 tRNA(Cys) + 14 tRNA(Gln) + 35 tRNA(Gly) + tRNA(His) + 35 tRNA(Ile) + 70 tRNA(Leu) + 19 tRNA(Lys) + 3 tRNA(Met) + 41 tRNA(Phe) + 21 tRNA(Pro) + 45 tRNA(Ser) + 25 tRNA(Thr) + 7 tRNA(Trp) + 44 tRNA(Val) + 13 tRNA(Asp) + 16 tRNA (Glu) + PAS_chr1-4_0629_peptide  (cytoplasm)

17138. r_PAS_chr2-1_0039_peptide_translation
   3670 H2O + 1835 ATP + 1835 GTP + 31 L-Tyrosyl-tRNA(Tyr) + 28 L-Alanyl-tRNA(Ala) + 26 L-Arginyl-tRNA(Arg) + 79 L-Asparaginyl-tRNA(Asn) + 9 L-Cysteinyl-tRNA(Cys) + 41 L-Glutaminyl-tRNA(Gln) + 27 Glycyl-tRNA(Gly) + 15 L-Histidyl-tRNA(His) + 70 L-Isoleucyl-tRNA(Ile) + 116 L-Leucyl-tRNA(Leu) + 74 L-Lysine-tRNA (Lys) + 21 L-Methionyl-tRNA (Met) + 58 L-Phenylalanyl-tRNA(Phe) + 14 L-Prolyl-tRNA(Pro) + 86 L-Seryl-tRNA(Ser) + 41 L-Threonyl-tRNA(Thr) + 6 L-Tryptophanyl-tRNA(Trp) + 49 L-Valyl-tRNA(Val) + 57 L-Aspartyl-tRNA(Asp) + 69 L-Glutamyl-tRNA(Glu) -> 3670 H+ + 3670 Phosphate + 1835 ADP + 1835 GDP + 31 tRNA(Tyr) + 28 tRNA(Ala) + 26 tRNA(Arg) + 79 tRNA(Asn) + 9 tRNA(Cys) + 41 tRNA(Gln) + 27 tRNA(Gly) + 15 tRNA(His) + 70 tRNA(Ile) + 116 tRNA(Leu) + 74 tRNA(Lys) + 21 tRNA(Met) + 58 tRNA(Phe) + 14 tRNA(Pro) + 86 tRNA(Ser) + 41 tRNA(Thr) + 6 tRNA(Trp) + 49 tRNA(Val) + 57 tRNA(Asp) + 69 tRNA (Glu) + PAS_chr2-1_0039_peptide  (cytoplasm)

17139. r_PAS_chr2-1_0076_peptide_translation
   762 H2O + 381 ATP + 381 GTP + 4 L-Tyrosyl-tRNA(Tyr) + 10 L-Alanyl-tRNA(Ala) + 6 L-Arginyl-tRNA(Arg) + 7 L-Asparaginyl-tRNA(Asn) + 9 L-Glutaminyl-tRNA(Gln) + 6 Glycyl-tRNA(Gly) + L-Histidyl-tRNA(His) + 10 L-Isoleucyl-tRNA(Ile) + 19 L-Leucyl-tRNA(Leu) + 21 L-Lysine-tRNA (Lys) + 4 L-Methionyl-tRNA (Met) + 3 L-Phenylalanyl-tRNA(Phe) + 11 L-Prolyl-tRNA(Pro) + 26 L-Seryl-tRNA(Ser) + 7 L-Threonyl-tRNA(Thr) + 2 L-Tryptophanyl-tRNA(Trp) + 20 L-Valyl-tRNA(Val) + 13 L-Aspartyl-tRNA(Asp) + 11 L-Glutamyl-tRNA(Glu) -> 762 H+ + 762 Phosphate + 381 ADP + 381 GDP + 4 tRNA(Tyr) + 10 tRNA(Ala) + 6 tRNA(Arg) + 7 tRNA(Asn) + 9 tRNA(Gln) + 6 tRNA(Gly) + tRNA(His) + 10 tRNA(Ile) + 19 tRNA(Leu) + 21 tRNA(Lys) + 4 tRNA(Met) + 3 tRNA(Phe) + 11 tRNA(Pro) + 26 tRNA(Ser) + 7 tRNA(Thr) + 2 tRNA(Trp) + 20 tRNA(Val) + 13 tRNA(Asp) + 11 tRNA (Glu) + PAS_chr2-1_0076_peptide  (cytoplasm)

17140. r_PAS_chr2-1_0282_peptide_translation
   1790 H2O + 895 ATP + 895 GTP + 12 L-Tyrosyl-tRNA(Tyr) + 50 L-Alanyl-tRNA(Ala) + 26 L-Arginyl-tRNA(Arg) + 17 L-Asparaginyl-tRNA(Asn) + 16 L-Glutaminyl-tRNA(Gln) + 20 Glycyl-tRNA(Gly) + 8 L-Histidyl-tRNA(His) + 18 L-Isoleucyl-tRNA(Ile) + 24 L-Leucyl-tRNA(Leu) + 57 L-Lysine-tRNA (Lys) + 5 L-Methionyl-tRNA (Met) + 23 L-Phenylalanyl-tRNA(Phe) + 18 L-Prolyl-tRNA(Pro) + 26 L-Seryl-tRNA(Ser) + 17 L-Threonyl-tRNA(Thr) + 5 L-Tryptophanyl-tRNA(Trp) + 22 L-Valyl-tRNA(Val) + 34 L-Aspartyl-tRNA(Asp) + 49 L-Glutamyl-tRNA(Glu) -> 1790 H+ + 1790 Phosphate + 895 ADP + 895 GDP + 12 tRNA(Tyr) + 50 tRNA(Ala) + 26 tRNA(Arg) + 17 tRNA(Asn) + 16 tRNA(Gln) + 20 tRNA(Gly) + 8 tRNA(His) + 18 tRNA(Ile) + 24 tRNA(Leu) + 57 tRNA(Lys) + 5 tRNA(Met) + 23 tRNA(Phe) + 18 tRNA(Pro) + 26 tRNA(Ser) + 17 tRNA(Thr) + 5 tRNA(Trp) + 22 tRNA(Val) + 34 tRNA(Asp) + 49 tRNA (Glu) + PAS_chr2-1_0282_peptide  (cytoplasm)

17141. r_PAS_chr2-1_0287_peptide_translation
   1254 H2O + 627 ATP + 627 GTP + 19 L-Tyrosyl-tRNA(Tyr) + 14 L-Alanyl-tRNA(Ala) + 14 L-Arginyl-tRNA(Arg) + 13 L-Asparaginyl-tRNA(Asn) + 13 L-Glutaminyl-tRNA(Gln) + 22 Glycyl-tRNA(Gly) + 4 L-Histidyl-tRNA(His) + 24 L-Isoleucyl-tRNA(Ile) + 37 L-Leucyl-tRNA(Leu) + 17 L-Lysine-tRNA (Lys) + 9 L-Methionyl-tRNA (Met) + 28 L-Phenylalanyl-tRNA(Phe) + 11 L-Prolyl-tRNA(Pro) + 24 L-Seryl-tRNA(Ser) + 15 L-Threonyl-tRNA(Thr) + 5 L-Tryptophanyl-tRNA(Trp) + 25 L-Valyl-tRNA(Val) + 9 L-Aspartyl-tRNA(Asp) + 10 L-Glutamyl-tRNA(Glu) -> 1254 H+ + 1254 Phosphate + 627 ADP + 627 GDP + 19 tRNA(Tyr) + 14 tRNA(Ala) + 14 tRNA(Arg) + 13 tRNA(Asn) + 13 tRNA(Gln) + 22 tRNA(Gly) + 4 tRNA(His) + 24 tRNA(Ile) + 37 tRNA(Leu) + 17 tRNA(Lys) + 9 tRNA(Met) + 28 tRNA(Phe) + 11 tRNA(Pro) + 24 tRNA(Ser) + 15 tRNA(Thr) + 5 tRNA(Trp) + 25 tRNA(Val) + 9 tRNA(Asp) + 10 tRNA (Glu) + PAS_chr2-1_0287_peptide  (cytoplasm)

17142. r_PAS_chr2-1_0297_peptide_translation
   3230 H2O + 1615 ATP + 1615 GTP + 28 L-Tyrosyl-tRNA(Tyr) + 20 L-Alanyl-tRNA(Ala) + 33 L-Arginyl-tRNA(Arg) + 53 L-Asparaginyl-tRNA(Asn) + 10 L-Cysteinyl-tRNA(Cys) + 33 L-Glutaminyl-tRNA(Gln) + 19 Glycyl-tRNA(Gly) + 14 L-Histidyl-tRNA(His) + 86 L-Isoleucyl-tRNA(Ile) + 91 L-Leucyl-tRNA(Leu) + 67 L-Lysine-tRNA (Lys) + 18 L-Methionyl-tRNA (Met) + 42 L-Phenylalanyl-tRNA(Phe) + 22 L-Prolyl-tRNA(Pro) + 75 L-Seryl-tRNA(Ser) + 40 L-Threonyl-tRNA(Thr) + 5 L-Tryptophanyl-tRNA(Trp) + 35 L-Valyl-tRNA(Val) + 51 L-Aspartyl-tRNA(Asp) + 65 L-Glutamyl-tRNA(Glu) -> 3230 H+ + 3230 Phosphate + 1615 ADP + 1615 GDP + 28 tRNA(Tyr) + 20 tRNA(Ala) + 33 tRNA(Arg) + 53 tRNA(Asn) + 10 tRNA(Cys) + 33 tRNA(Gln) + 19 tRNA(Gly) + 14 tRNA(His) + 86 tRNA(Ile) + 91 tRNA(Leu) + 67 tRNA(Lys) + 18 tRNA(Met) + 42 tRNA(Phe) + 22 tRNA(Pro) + 75 tRNA(Ser) + 40 tRNA(Thr) + 5 tRNA(Trp) + 35 tRNA(Val) + 51 tRNA(Asp) + 65 tRNA (Glu) + PAS_chr2-1_0297_peptide  (cytoplasm)

17143. r_PAS_chr2-1_0379_peptide_translation
   2238 H2O + 1119 ATP + 1119 GTP + 12 L-Tyrosyl-tRNA(Tyr) + 29 L-Alanyl-tRNA(Ala) + 17 L-Arginyl-tRNA(Arg) + 28 L-Asparaginyl-tRNA(Asn) + 4 L-Cysteinyl-tRNA(Cys) + 22 L-Glutaminyl-tRNA(Gln) + 41 Glycyl-tRNA(Gly) + 7 L-Histidyl-tRNA(His) + 28 L-Isoleucyl-tRNA(Ile) + 56 L-Leucyl-tRNA(Leu) + 52 L-Lysine-tRNA (Lys) + 8 L-Methionyl-tRNA (Met) + 26 L-Phenylalanyl-tRNA(Phe) + 16 L-Prolyl-tRNA(Pro) + 50 L-Seryl-tRNA(Ser) + 42 L-Threonyl-tRNA(Thr) + 4 L-Tryptophanyl-tRNA(Trp) + 43 L-Valyl-tRNA(Val) + 39 L-Aspartyl-tRNA(Asp) + 35 L-Glutamyl-tRNA(Glu) -> 2238 H+ + 2238 Phosphate + 1119 ADP + 1119 GDP + 12 tRNA(Tyr) + 29 tRNA(Ala) + 17 tRNA(Arg) + 28 tRNA(Asn) + 4 tRNA(Cys) + 22 tRNA(Gln) + 41 tRNA(Gly) + 7 tRNA(His) + 28 tRNA(Ile) + 56 tRNA(Leu) + 52 tRNA(Lys) + 8 tRNA(Met) + 26 tRNA(Phe) + 16 tRNA(Pro) + 50 tRNA(Ser) + 42 tRNA(Thr) + 4 tRNA(Trp) + 43 tRNA(Val) + 39 tRNA(Asp) + 35 tRNA (Glu) + PAS_chr2-1_0379_peptide  (cytoplasm)

17144. r_PAS_chr2-1_0417_peptide_translation
   2430 H2O + 1215 ATP + 1215 GTP + 27 L-Tyrosyl-tRNA(Tyr) + 22 L-Alanyl-tRNA(Ala) + 26 L-Arginyl-tRNA(Arg) + 38 L-Asparaginyl-tRNA(Asn) + 9 L-Cysteinyl-tRNA(Cys) + 15 L-Glutaminyl-tRNA(Gln) + 26 Glycyl-tRNA(Gly) + 11 L-Histidyl-tRNA(His) + 33 L-Isoleucyl-tRNA(Ile) + 64 L-Leucyl-tRNA(Leu) + 35 L-Lysine-tRNA (Lys) + 12 L-Methionyl-tRNA (Met) + 30 L-Phenylalanyl-tRNA(Phe) + 38 L-Prolyl-tRNA(Pro) + 50 L-Seryl-tRNA(Ser) + 44 L-Threonyl-tRNA(Thr) + 11 L-Tryptophanyl-tRNA(Trp) + 42 L-Valyl-tRNA(Val) + 35 L-Aspartyl-tRNA(Asp) + 39 L-Glutamyl-tRNA(Glu) -> 2430 H+ + 2430 Phosphate + 1215 ADP + 1215 GDP + 27 tRNA(Tyr) + 22 tRNA(Ala) + 26 tRNA(Arg) + 38 tRNA(Asn) + 9 tRNA(Cys) + 15 tRNA(Gln) + 26 tRNA(Gly) + 11 tRNA(His) + 33 tRNA(Ile) + 64 tRNA(Leu) + 35 tRNA(Lys) + 12 tRNA(Met) + 30 tRNA(Phe) + 38 tRNA(Pro) + 50 tRNA(Ser) + 44 tRNA(Thr) + 11 tRNA(Trp) + 42 tRNA(Val) + 35 tRNA(Asp) + 39 tRNA (Glu) + PAS_chr2-1_0417_peptide  (cytoplasm)

17145. r_PAS_chr2-1_0433_peptide_translation
   774 H2O + 387 ATP + 387 GTP + 7 L-Tyrosyl-tRNA(Tyr) + 14 L-Alanyl-tRNA(Ala) + 13 L-Arginyl-tRNA(Arg) + 5 L-Asparaginyl-tRNA(Asn) + L-Cysteinyl-tRNA(Cys) + 13 L-Glutaminyl-tRNA(Gln) + 5 Glycyl-tRNA(Gly) + 20 L-Isoleucyl-tRNA(Ile) + 22 L-Leucyl-tRNA(Leu) + 16 L-Lysine-tRNA (Lys) + 5 L-Methionyl-tRNA (Met) + 9 L-Phenylalanyl-tRNA(Phe) + 11 L-Prolyl-tRNA(Pro) + 5 L-Seryl-tRNA(Ser) + 6 L-Threonyl-tRNA(Thr) + 2 L-Tryptophanyl-tRNA(Trp) + 9 L-Valyl-tRNA(Val) + 8 L-Aspartyl-tRNA(Asp) + 22 L-Glutamyl-tRNA(Glu) -> 774 H+ + 774 Phosphate + 387 ADP + 387 GDP + 7 tRNA(Tyr) + 14 tRNA(Ala) + 13 tRNA(Arg) + 5 tRNA(Asn) + tRNA(Cys) + 13 tRNA(Gln) + 5 tRNA(Gly) + 20 tRNA(Ile) + 22 tRNA(Leu) + 16 tRNA(Lys) + 5 tRNA(Met) + 9 tRNA(Phe) + 11 tRNA(Pro) + 5 tRNA(Ser) + 6 tRNA(Thr) + 2 tRNA(Trp) + 9 tRNA(Val) + 8 tRNA(Asp) + 22 tRNA (Glu) + PAS_chr2-1_0433_peptide  (cytoplasm)

17146. r_PAS_chr2-1_0448_peptide_translation
   786 H2O + 393 ATP + 393 GTP + 8 L-Tyrosyl-tRNA(Tyr) + 13 L-Alanyl-tRNA(Ala) + 7 L-Arginyl-tRNA(Arg) + 11 L-Asparaginyl-tRNA(Asn) + 4 L-Glutaminyl-tRNA(Gln) + 10 Glycyl-tRNA(Gly) + 2 L-Histidyl-tRNA(His) + 9 L-Isoleucyl-tRNA(Ile) + 22 L-Leucyl-tRNA(Leu) + 19 L-Lysine-tRNA (Lys) + 9 L-Methionyl-tRNA (Met) + 10 L-Phenylalanyl-tRNA(Phe) + 9 L-Prolyl-tRNA(Pro) + 14 L-Seryl-tRNA(Ser) + 9 L-Threonyl-tRNA(Thr) + 10 L-Valyl-tRNA(Val) + 16 L-Aspartyl-tRNA(Asp) + 14 L-Glutamyl-tRNA(Glu) -> 786 H+ + 786 Phosphate + 393 ADP + 393 GDP + 8 tRNA(Tyr) + 13 tRNA(Ala) + 7 tRNA(Arg) + 11 tRNA(Asn) + 4 tRNA(Gln) + 10 tRNA(Gly) + 2 tRNA(His) + 9 tRNA(Ile) + 22 tRNA(Leu) + 19 tRNA(Lys) + 9 tRNA(Met) + 10 tRNA(Phe) + 9 tRNA(Pro) + 14 tRNA(Ser) + 9 tRNA(Thr) + 10 tRNA(Val) + 16 tRNA(Asp) + 14 tRNA (Glu) + PAS_chr2-1_0448_peptide  (cytoplasm)

17147. r_PAS_chr2-1_0537_peptide_translation
   3246 H2O + 1623 ATP + 1623 GTP + 22 L-Tyrosyl-tRNA(Tyr) + 57 L-Alanyl-tRNA(Ala) + 25 L-Arginyl-tRNA(Arg) + 50 L-Asparaginyl-tRNA(Asn) + 7 L-Cysteinyl-tRNA(Cys) + 35 L-Glutaminyl-tRNA(Gln) + 40 Glycyl-tRNA(Gly) + 12 L-Histidyl-tRNA(His) + 55 L-Isoleucyl-tRNA(Ile) + 109 L-Leucyl-tRNA(Leu) + 59 L-Lysine-tRNA (Lys) + 14 L-Methionyl-tRNA (Met) + 27 L-Phenylalanyl-tRNA(Phe) + 32 L-Prolyl-tRNA(Pro) + 69 L-Seryl-tRNA(Ser) + 58 L-Threonyl-tRNA(Thr) + 2 L-Tryptophanyl-tRNA(Trp) + 51 L-Valyl-tRNA(Val) + 45 L-Aspartyl-tRNA(Asp) + 42 L-Glutamyl-tRNA(Glu) -> 3246 H+ + 3246 Phosphate + 1623 ADP + 1623 GDP + 22 tRNA(Tyr) + 57 tRNA(Ala) + 25 tRNA(Arg) + 50 tRNA(Asn) + 7 tRNA(Cys) + 35 tRNA(Gln) + 40 tRNA(Gly) + 12 tRNA(His) + 55 tRNA(Ile) + 109 tRNA(Leu) + 59 tRNA(Lys) + 14 tRNA(Met) + 27 tRNA(Phe) + 32 tRNA(Pro) + 69 tRNA(Ser) + 58 tRNA(Thr) + 2 tRNA(Trp) + 51 tRNA(Val) + 45 tRNA(Asp) + 42 tRNA (Glu) + PAS_chr2-1_0537_peptide  (cytoplasm)

17148. r_PAS_chr2-1_0546_peptide_translation
   894 H2O + 447 ATP + 447 GTP + 9 L-Tyrosyl-tRNA(Tyr) + 13 L-Alanyl-tRNA(Ala) + 11 L-Arginyl-tRNA(Arg) + 8 L-Asparaginyl-tRNA(Asn) + 2 L-Cysteinyl-tRNA(Cys) + 13 L-Glutaminyl-tRNA(Gln) + 10 Glycyl-tRNA(Gly) + 7 L-Histidyl-tRNA(His) + 17 L-Isoleucyl-tRNA(Ile) + 28 L-Leucyl-tRNA(Leu) + 3 L-Lysine-tRNA (Lys) + 11 L-Methionyl-tRNA (Met) + 19 L-Phenylalanyl-tRNA(Phe) + 9 L-Prolyl-tRNA(Pro) + 19 L-Seryl-tRNA(Ser) + 7 L-Threonyl-tRNA(Thr) + 7 L-Tryptophanyl-tRNA(Trp) + 16 L-Valyl-tRNA(Val) + 5 L-Aspartyl-tRNA(Asp) + 9 L-Glutamyl-tRNA(Glu) -> 894 H+ + 894 Phosphate + 447 ADP + 447 GDP + 9 tRNA(Tyr) + 13 tRNA(Ala) + 11 tRNA(Arg) + 8 tRNA(Asn) + 2 tRNA(Cys) + 13 tRNA(Gln) + 10 tRNA(Gly) + 7 tRNA(His) + 17 tRNA(Ile) + 28 tRNA(Leu) + 3 tRNA(Lys) + 11 tRNA(Met) + 19 tRNA(Phe) + 9 tRNA(Pro) + 19 tRNA(Ser) + 7 tRNA(Thr) + 7 tRNA(Trp) + 16 tRNA(Val) + 5 tRNA(Asp) + 9 tRNA (Glu) + PAS_chr2-1_0546_peptide  (cytoplasm)

17149. r_PAS_chr2-1_0564_peptide_translation
   938 H2O + 469 ATP + 469 GTP + 7 L-Tyrosyl-tRNA(Tyr) + 11 L-Alanyl-tRNA(Ala) + 13 L-Arginyl-tRNA(Arg) + 13 L-Asparaginyl-tRNA(Asn) + 3 L-Cysteinyl-tRNA(Cys) + 10 L-Glutaminyl-tRNA(Gln) + 7 Glycyl-tRNA(Gly) + 8 L-Histidyl-tRNA(His) + 7 L-Isoleucyl-tRNA(Ile) + 27 L-Leucyl-tRNA(Leu) + 20 L-Lysine-tRNA (Lys) + 4 L-Methionyl-tRNA (Met) + 16 L-Phenylalanyl-tRNA(Phe) + 6 L-Prolyl-tRNA(Pro) + 12 L-Seryl-tRNA(Ser) + 16 L-Threonyl-tRNA(Thr) + 3 L-Tryptophanyl-tRNA(Trp) + 21 L-Valyl-tRNA(Val) + 11 L-Aspartyl-tRNA(Asp) + 19 L-Glutamyl-tRNA(Glu) -> 938 H+ + 938 Phosphate + 469 ADP + 469 GDP + 7 tRNA(Tyr) + 11 tRNA(Ala) + 13 tRNA(Arg) + 13 tRNA(Asn) + 3 tRNA(Cys) + 10 tRNA(Gln) + 7 tRNA(Gly) + 8 tRNA(His) + 7 tRNA(Ile) + 27 tRNA(Leu) + 20 tRNA(Lys) + 4 tRNA(Met) + 16 tRNA(Phe) + 6 tRNA(Pro) + 12 tRNA(Ser) + 16 tRNA(Thr) + 3 tRNA(Trp) + 21 tRNA(Val) + 11 tRNA(Asp) + 19 tRNA (Glu) + PAS_chr2-1_0564_peptide  (cytoplasm)

17150. r_PAS_chr2-1_0572_peptide_translation
   1710 H2O + 855 ATP + 855 GTP + 13 L-Tyrosyl-tRNA(Tyr) + 35 L-Alanyl-tRNA(Ala) + 19 L-Arginyl-tRNA(Arg) + 21 L-Asparaginyl-tRNA(Asn) + 3 L-Cysteinyl-tRNA(Cys) + 13 L-Glutaminyl-tRNA(Gln) + 30 Glycyl-tRNA(Gly) + 4 L-Histidyl-tRNA(His) + 21 L-Isoleucyl-tRNA(Ile) + 38 L-Leucyl-tRNA(Leu) + 38 L-Lysine-tRNA (Lys) + 11 L-Methionyl-tRNA (Met) + 15 L-Phenylalanyl-tRNA(Phe) + 19 L-Prolyl-tRNA(Pro) + 30 L-Seryl-tRNA(Ser) + 23 L-Threonyl-tRNA(Thr) + 4 L-Tryptophanyl-tRNA(Trp) + 22 L-Valyl-tRNA(Val) + 32 L-Aspartyl-tRNA(Asp) + 36 L-Glutamyl-tRNA(Glu) -> 1710 H+ + 1710 Phosphate + 855 ADP + 855 GDP + 13 tRNA(Tyr) + 35 tRNA(Ala) + 19 tRNA(Arg) + 21 tRNA(Asn) + 3 tRNA(Cys) + 13 tRNA(Gln) + 30 tRNA(Gly) + 4 tRNA(His) + 21 tRNA(Ile) + 38 tRNA(Leu) + 38 tRNA(Lys) + 11 tRNA(Met) + 15 tRNA(Phe) + 19 tRNA(Pro) + 30 tRNA(Ser) + 23 tRNA(Thr) + 4 tRNA(Trp) + 22 tRNA(Val) + 32 tRNA(Asp) + 36 tRNA (Glu) + PAS_chr2-1_0572_peptide  (cytoplasm)

17151. r_PAS_chr2-1_0589_peptide_translation
   706 H2O + 353 ATP + 353 GTP + 13 L-Tyrosyl-tRNA(Tyr) + 10 L-Alanyl-tRNA(Ala) + 5 L-Arginyl-tRNA(Arg) + 13 L-Asparaginyl-tRNA(Asn) + 5 L-Glutaminyl-tRNA(Gln) + 11 Glycyl-tRNA(Gly) + 2 L-Histidyl-tRNA(His) + 15 L-Isoleucyl-tRNA(Ile) + 22 L-Leucyl-tRNA(Leu) + 15 L-Lysine-tRNA (Lys) + 3 L-Methionyl-tRNA (Met) + 7 L-Phenylalanyl-tRNA(Phe) + 4 L-Prolyl-tRNA(Pro) + 9 L-Seryl-tRNA(Ser) + 10 L-Threonyl-tRNA(Thr) + L-Tryptophanyl-tRNA(Trp) + 11 L-Valyl-tRNA(Val) + 9 L-Aspartyl-tRNA(Asp) + 11 L-Glutamyl-tRNA(Glu) -> 706 H+ + 706 Phosphate + 353 ADP + 353 GDP + 13 tRNA(Tyr) + 10 tRNA(Ala) + 5 tRNA(Arg) + 13 tRNA(Asn) + 5 tRNA(Gln) + 11 tRNA(Gly) + 2 tRNA(His) + 15 tRNA(Ile) + 22 tRNA(Leu) + 15 tRNA(Lys) + 3 tRNA(Met) + 7 tRNA(Phe) + 4 tRNA(Pro) + 9 tRNA(Ser) + 10 tRNA(Thr) + tRNA(Trp) + 11 tRNA(Val) + 9 tRNA(Asp) + 11 tRNA (Glu) + PAS_chr2-1_0589_peptide  (cytoplasm)

17152. r_PAS_chr2-1_0633_peptide_translation
   794 H2O + 397 ATP + 397 GTP + 7 L-Tyrosyl-tRNA(Tyr) + 5 L-Alanyl-tRNA(Ala) + 10 L-Arginyl-tRNA(Arg) + 12 L-Asparaginyl-tRNA(Asn) + 3 L-Cysteinyl-tRNA(Cys) + 8 L-Glutaminyl-tRNA(Gln) + 8 Glycyl-tRNA(Gly) + 6 L-Histidyl-tRNA(His) + 12 L-Isoleucyl-tRNA(Ile) + 13 L-Leucyl-tRNA(Leu) + 12 L-Lysine-tRNA (Lys) + 3 L-Methionyl-tRNA (Met) + 13 L-Phenylalanyl-tRNA(Phe) + 6 L-Prolyl-tRNA(Pro) + 19 L-Seryl-tRNA(Ser) + 14 L-Threonyl-tRNA(Thr) + 2 L-Tryptophanyl-tRNA(Trp) + 23 L-Valyl-tRNA(Val) + 11 L-Aspartyl-tRNA(Asp) + 11 L-Glutamyl-tRNA(Glu) -> 794 H+ + 794 Phosphate + 397 ADP + 397 GDP + 7 tRNA(Tyr) + 5 tRNA(Ala) + 10 tRNA(Arg) + 12 tRNA(Asn) + 3 tRNA(Cys) + 8 tRNA(Gln) + 8 tRNA(Gly) + 6 tRNA(His) + 12 tRNA(Ile) + 13 tRNA(Leu) + 12 tRNA(Lys) + 3 tRNA(Met) + 13 tRNA(Phe) + 6 tRNA(Pro) + 19 tRNA(Ser) + 14 tRNA(Thr) + 2 tRNA(Trp) + 23 tRNA(Val) + 11 tRNA(Asp) + 11 tRNA (Glu) + PAS_chr2-1_0633_peptide  (cytoplasm)

17153. r_PAS_chr2-1_0636_peptide_translation
   978 H2O + 489 ATP + 489 GTP + 7 L-Tyrosyl-tRNA(Tyr) + 10 L-Alanyl-tRNA(Ala) + 6 L-Arginyl-tRNA(Arg) + 21 L-Asparaginyl-tRNA(Asn) + 4 L-Cysteinyl-tRNA(Cys) + 11 L-Glutaminyl-tRNA(Gln) + 10 Glycyl-tRNA(Gly) + 7 L-Histidyl-tRNA(His) + 18 L-Isoleucyl-tRNA(Ile) + 34 L-Leucyl-tRNA(Leu) + 16 L-Lysine-tRNA (Lys) + 6 L-Methionyl-tRNA (Met) + 16 L-Phenylalanyl-tRNA(Phe) + 7 L-Prolyl-tRNA(Pro) + 17 L-Seryl-tRNA(Ser) + 10 L-Threonyl-tRNA(Thr) + 2 L-Tryptophanyl-tRNA(Trp) + 13 L-Valyl-tRNA(Val) + 15 L-Aspartyl-tRNA(Asp) + 14 L-Glutamyl-tRNA(Glu) -> 978 H+ + 978 Phosphate + 489 ADP + 489 GDP + 7 tRNA(Tyr) + 10 tRNA(Ala) + 6 tRNA(Arg) + 21 tRNA(Asn) + 4 tRNA(Cys) + 11 tRNA(Gln) + 10 tRNA(Gly) + 7 tRNA(His) + 18 tRNA(Ile) + 34 tRNA(Leu) + 16 tRNA(Lys) + 6 tRNA(Met) + 16 tRNA(Phe) + 7 tRNA(Pro) + 17 tRNA(Ser) + 10 tRNA(Thr) + 2 tRNA(Trp) + 13 tRNA(Val) + 15 tRNA(Asp) + 14 tRNA (Glu) + PAS_chr2-1_0636_peptide  (cytoplasm)

17154. r_PAS_chr2-1_0644_peptide_translation
   1194 H2O + 597 ATP + 597 GTP + 14 L-Tyrosyl-tRNA(Tyr) + 46 L-Alanyl-tRNA(Ala) + 13 L-Arginyl-tRNA(Arg) + 13 L-Asparaginyl-tRNA(Asn) + 6 L-Cysteinyl-tRNA(Cys) + 7 L-Glutaminyl-tRNA(Gln) + 10 Glycyl-tRNA(Gly) + 3 L-Histidyl-tRNA(His) + 13 L-Isoleucyl-tRNA(Ile) + 28 L-Leucyl-tRNA(Leu) + 29 L-Lysine-tRNA (Lys) + 3 L-Methionyl-tRNA (Met) + 16 L-Phenylalanyl-tRNA(Phe) + 6 L-Prolyl-tRNA(Pro) + 24 L-Seryl-tRNA(Ser) + 5 L-Threonyl-tRNA(Thr) + 3 L-Tryptophanyl-tRNA(Trp) + 8 L-Valyl-tRNA(Val) + 25 L-Aspartyl-tRNA(Asp) + 26 L-Glutamyl-tRNA(Glu) -> 1194 H+ + 1194 Phosphate + 597 ADP + 597 GDP + 14 tRNA(Tyr) + 46 tRNA(Ala) + 13 tRNA(Arg) + 13 tRNA(Asn) + 6 tRNA(Cys) + 7 tRNA(Gln) + 10 tRNA(Gly) + 3 tRNA(His) + 13 tRNA(Ile) + 28 tRNA(Leu) + 29 tRNA(Lys) + 3 tRNA(Met) + 16 tRNA(Phe) + 6 tRNA(Pro) + 24 tRNA(Ser) + 5 tRNA(Thr) + 3 tRNA(Trp) + 8 tRNA(Val) + 25 tRNA(Asp) + 26 tRNA (Glu) + PAS_chr2-1_0644_peptide  (cytoplasm)

17155. r_PAS_chr2-1_0699_peptide_translation
   4326 H2O + 2163 ATP + 2163 GTP + 46 L-Tyrosyl-tRNA(Tyr) + 49 L-Alanyl-tRNA(Ala) + 43 L-Arginyl-tRNA(Arg) + 57 L-Asparaginyl-tRNA(Asn) + 14 L-Cysteinyl-tRNA(Cys) + 43 L-Glutaminyl-tRNA(Gln) + 42 Glycyl-tRNA(Gly) + 26 L-Histidyl-tRNA(His) + 72 L-Isoleucyl-tRNA(Ile) + 139 L-Leucyl-tRNA(Leu) + 44 L-Lysine-tRNA (Lys) + 24 L-Methionyl-tRNA (Met) + 60 L-Phenylalanyl-tRNA(Phe) + 57 L-Prolyl-tRNA(Pro) + 123 L-Seryl-tRNA(Ser) + 54 L-Threonyl-tRNA(Thr) + 13 L-Tryptophanyl-tRNA(Trp) + 78 L-Valyl-tRNA(Val) + 43 L-Aspartyl-tRNA(Asp) + 54 L-Glutamyl-tRNA(Glu) -> 4326 H+ + 4326 Phosphate + 2163 ADP + 2163 GDP + 46 tRNA(Tyr) + 49 tRNA(Ala) + 43 tRNA(Arg) + 57 tRNA(Asn) + 14 tRNA(Cys) + 43 tRNA(Gln) + 42 tRNA(Gly) + 26 tRNA(His) + 72 tRNA(Ile) + 139 tRNA(Leu) + 44 tRNA(Lys) + 24 tRNA(Met) + 60 tRNA(Phe) + 57 tRNA(Pro) + 123 tRNA(Ser) + 54 tRNA(Thr) + 13 tRNA(Trp) + 78 tRNA(Val) + 43 tRNA(Asp) + 54 tRNA (Glu) + PAS_chr2-1_0699_peptide  (cytoplasm)

17156. r_PAS_chr2-1_0772_peptide_translation
   1834 H2O + 917 ATP + 917 GTP + 17 L-Tyrosyl-tRNA(Tyr) + 25 L-Alanyl-tRNA(Ala) + 20 L-Arginyl-tRNA(Arg) + 19 L-Asparaginyl-tRNA(Asn) + 3 L-Cysteinyl-tRNA(Cys) + 15 L-Glutaminyl-tRNA(Gln) + 30 Glycyl-tRNA(Gly) + 15 L-Histidyl-tRNA(His) + 24 L-Isoleucyl-tRNA(Ile) + 49 L-Leucyl-tRNA(Leu) + 26 L-Lysine-tRNA (Lys) + 14 L-Methionyl-tRNA (Met) + 31 L-Phenylalanyl-tRNA(Phe) + 21 L-Prolyl-tRNA(Pro) + 35 L-Seryl-tRNA(Ser) + 20 L-Threonyl-tRNA(Thr) + 8 L-Tryptophanyl-tRNA(Trp) + 28 L-Valyl-tRNA(Val) + 32 L-Aspartyl-tRNA(Asp) + 26 L-Glutamyl-tRNA(Glu) -> 1834 H+ + 1834 Phosphate + 917 ADP + 917 GDP + 17 tRNA(Tyr) + 25 tRNA(Ala) + 20 tRNA(Arg) + 19 tRNA(Asn) + 3 tRNA(Cys) + 15 tRNA(Gln) + 30 tRNA(Gly) + 15 tRNA(His) + 24 tRNA(Ile) + 49 tRNA(Leu) + 26 tRNA(Lys) + 14 tRNA(Met) + 31 tRNA(Phe) + 21 tRNA(Pro) + 35 tRNA(Ser) + 20 tRNA(Thr) + 8 tRNA(Trp) + 28 tRNA(Val) + 32 tRNA(Asp) + 26 tRNA (Glu) + PAS_chr2-1_0772_peptide  (cytoplasm)

17157. r_PAS_chr2-1_0788_peptide_translation
   1838 H2O + 919 ATP + 919 GTP + 19 L-Tyrosyl-tRNA(Tyr) + 15 L-Alanyl-tRNA(Ala) + 25 L-Arginyl-tRNA(Arg) + 26 L-Asparaginyl-tRNA(Asn) + 4 L-Cysteinyl-tRNA(Cys) + 13 L-Glutaminyl-tRNA(Gln) + 20 Glycyl-tRNA(Gly) + 14 L-Histidyl-tRNA(His) + 37 L-Isoleucyl-tRNA(Ile) + 49 L-Leucyl-tRNA(Leu) + 29 L-Lysine-tRNA (Lys) + 10 L-Methionyl-tRNA (Met) + 18 L-Phenylalanyl-tRNA(Phe) + 20 L-Prolyl-tRNA(Pro) + 52 L-Seryl-tRNA(Ser) + 25 L-Threonyl-tRNA(Thr) + 7 L-Tryptophanyl-tRNA(Trp) + 30 L-Valyl-tRNA(Val) + 25 L-Aspartyl-tRNA(Asp) + 21 L-Glutamyl-tRNA(Glu) -> 1838 H+ + 1838 Phosphate + 919 ADP + 919 GDP + 19 tRNA(Tyr) + 15 tRNA(Ala) + 25 tRNA(Arg) + 26 tRNA(Asn) + 4 tRNA(Cys) + 13 tRNA(Gln) + 20 tRNA(Gly) + 14 tRNA(His) + 37 tRNA(Ile) + 49 tRNA(Leu) + 29 tRNA(Lys) + 10 tRNA(Met) + 18 tRNA(Phe) + 20 tRNA(Pro) + 52 tRNA(Ser) + 25 tRNA(Thr) + 7 tRNA(Trp) + 30 tRNA(Val) + 25 tRNA(Asp) + 21 tRNA (Glu) + PAS_chr2-1_0788_peptide  (cytoplasm)

17158. r_PAS_chr2-1_0892_peptide_translation
   1538 H2O + 769 ATP + 769 GTP + 7 L-Tyrosyl-tRNA(Tyr) + 44 L-Alanyl-tRNA(Ala) + 15 L-Arginyl-tRNA(Arg) + 38 L-Asparaginyl-tRNA(Asn) + 24 L-Glutaminyl-tRNA(Gln) + 33 Glycyl-tRNA(Gly) + 3 L-Histidyl-tRNA(His) + 11 L-Isoleucyl-tRNA(Ile) + 24 L-Leucyl-tRNA(Leu) + 7 L-Lysine-tRNA (Lys) + 24 L-Methionyl-tRNA (Met) + 14 L-Phenylalanyl-tRNA(Phe) + 28 L-Prolyl-tRNA(Pro) + 38 L-Seryl-tRNA(Ser) + 24 L-Threonyl-tRNA(Thr) + 13 L-Valyl-tRNA(Val) + 15 L-Aspartyl-tRNA(Asp) + 22 L-Glutamyl-tRNA(Glu) -> 1538 H+ + 1538 Phosphate + 769 ADP + 769 GDP + 7 tRNA(Tyr) + 44 tRNA(Ala) + 15 tRNA(Arg) + 38 tRNA(Asn) + 24 tRNA(Gln) + 33 tRNA(Gly) + 3 tRNA(His) + 11 tRNA(Ile) + 24 tRNA(Leu) + 7 tRNA(Lys) + 24 tRNA(Met) + 14 tRNA(Phe) + 28 tRNA(Pro) + 38 tRNA(Ser) + 24 tRNA(Thr) + 13 tRNA(Val) + 15 tRNA(Asp) + 22 tRNA (Glu) + PAS_chr2-1_0892_peptide  (cytoplasm)

17159. r_PAS_chr2-2_0066_peptide_translation
   1614 H2O + 807 ATP + 807 GTP + 12 L-Tyrosyl-tRNA(Tyr) + 25 L-Alanyl-tRNA(Ala) + 18 L-Arginyl-tRNA(Arg) + 12 L-Asparaginyl-tRNA(Asn) + 10 L-Cysteinyl-tRNA(Cys) + 23 L-Glutaminyl-tRNA(Gln) + 50 Glycyl-tRNA(Gly) + 6 L-Histidyl-tRNA(His) + 24 L-Isoleucyl-tRNA(Ile) + 25 L-Leucyl-tRNA(Leu) + 33 L-Lysine-tRNA (Lys) + 8 L-Methionyl-tRNA (Met) + 12 L-Phenylalanyl-tRNA(Phe) + 22 L-Prolyl-tRNA(Pro) + 23 L-Seryl-tRNA(Ser) + 15 L-Threonyl-tRNA(Thr) + 29 L-Valyl-tRNA(Val) + 28 L-Aspartyl-tRNA(Asp) + 28 L-Glutamyl-tRNA(Glu) -> 1614 H+ + 1614 Phosphate + 807 ADP + 807 GDP + 12 tRNA(Tyr) + 25 tRNA(Ala) + 18 tRNA(Arg) + 12 tRNA(Asn) + 10 tRNA(Cys) + 23 tRNA(Gln) + 50 tRNA(Gly) + 6 tRNA(His) + 24 tRNA(Ile) + 25 tRNA(Leu) + 33 tRNA(Lys) + 8 tRNA(Met) + 12 tRNA(Phe) + 22 tRNA(Pro) + 23 tRNA(Ser) + 15 tRNA(Thr) + 29 tRNA(Val) + 28 tRNA(Asp) + 28 tRNA (Glu) + PAS_chr2-2_0066_peptide  (cytoplasm)

17160. r_PAS_chr2-2_0087_peptide_translation
   730 H2O + 365 ATP + 365 GTP + 5 L-Tyrosyl-tRNA(Tyr) + 12 L-Alanyl-tRNA(Ala) + 10 L-Arginyl-tRNA(Arg) + 13 L-Asparaginyl-tRNA(Asn) + L-Cysteinyl-tRNA(Cys) + 6 L-Glutaminyl-tRNA(Gln) + 12 Glycyl-tRNA(Gly) + 4 L-Histidyl-tRNA(His) + 10 L-Isoleucyl-tRNA(Ile) + 24 L-Leucyl-tRNA(Leu) + 10 L-Lysine-tRNA (Lys) + 5 L-Methionyl-tRNA (Met) + 8 L-Phenylalanyl-tRNA(Phe) + 4 L-Prolyl-tRNA(Pro) + 9 L-Seryl-tRNA(Ser) + 9 L-Threonyl-tRNA(Thr) + 4 L-Tryptophanyl-tRNA(Trp) + 13 L-Valyl-tRNA(Val) + 11 L-Aspartyl-tRNA(Asp) + 12 L-Glutamyl-tRNA(Glu) -> 730 H+ + 730 Phosphate + 365 ADP + 365 GDP + 5 tRNA(Tyr) + 12 tRNA(Ala) + 10 tRNA(Arg) + 13 tRNA(Asn) + tRNA(Cys) + 6 tRNA(Gln) + 12 tRNA(Gly) + 4 tRNA(His) + 10 tRNA(Ile) + 24 tRNA(Leu) + 10 tRNA(Lys) + 5 tRNA(Met) + 8 tRNA(Phe) + 4 tRNA(Pro) + 9 tRNA(Ser) + 9 tRNA(Thr) + 4 tRNA(Trp) + 13 tRNA(Val) + 11 tRNA(Asp) + 12 tRNA (Glu) + PAS_chr2-2_0087_peptide  (cytoplasm)

17161. r_PAS_chr2-2_0114_peptide_translation
   1510 H2O + 755 ATP + 755 GTP + 19 L-Tyrosyl-tRNA(Tyr) + 19 L-Alanyl-tRNA(Ala) + 24 L-Arginyl-tRNA(Arg) + 20 L-Asparaginyl-tRNA(Asn) + 13 L-Cysteinyl-tRNA(Cys) + 17 L-Glutaminyl-tRNA(Gln) + 22 Glycyl-tRNA(Gly) + 7 L-Histidyl-tRNA(His) + 26 L-Isoleucyl-tRNA(Ile) + 42 L-Leucyl-tRNA(Leu) + 23 L-Lysine-tRNA (Lys) + 6 L-Methionyl-tRNA (Met) + 28 L-Phenylalanyl-tRNA(Phe) + 12 L-Prolyl-tRNA(Pro) + 19 L-Seryl-tRNA(Ser) + 18 L-Threonyl-tRNA(Thr) + 13 L-Tryptophanyl-tRNA(Trp) + 21 L-Valyl-tRNA(Val) + 13 L-Aspartyl-tRNA(Asp) + 15 L-Glutamyl-tRNA(Glu) -> 1510 H+ + 1510 Phosphate + 755 ADP + 755 GDP + 19 tRNA(Tyr) + 19 tRNA(Ala) + 24 tRNA(Arg) + 20 tRNA(Asn) + 13 tRNA(Cys) + 17 tRNA(Gln) + 22 tRNA(Gly) + 7 tRNA(His) + 26 tRNA(Ile) + 42 tRNA(Leu) + 23 tRNA(Lys) + 6 tRNA(Met) + 28 tRNA(Phe) + 12 tRNA(Pro) + 19 tRNA(Ser) + 18 tRNA(Thr) + 13 tRNA(Trp) + 21 tRNA(Val) + 13 tRNA(Asp) + 15 tRNA (Glu) + PAS_chr2-2_0114_peptide  (cytoplasm)

17162. r_PAS_chr2-2_0180_peptide_translation
   610 H2O + 305 ATP + 305 GTP + 8 L-Tyrosyl-tRNA(Tyr) + 6 L-Alanyl-tRNA(Ala) + 2 L-Arginyl-tRNA(Arg) + 12 L-Asparaginyl-tRNA(Asn) + L-Cysteinyl-tRNA(Cys) + 10 L-Glutaminyl-tRNA(Gln) + 9 Glycyl-tRNA(Gly) + 3 L-Histidyl-tRNA(His) + 12 L-Isoleucyl-tRNA(Ile) + 19 L-Leucyl-tRNA(Leu) + 9 L-Lysine-tRNA (Lys) + 5 L-Methionyl-tRNA (Met) + 7 L-Phenylalanyl-tRNA(Phe) + 6 L-Prolyl-tRNA(Pro) + 13 L-Seryl-tRNA(Ser) + 11 L-Threonyl-tRNA(Thr) + 9 L-Valyl-tRNA(Val) + 4 L-Aspartyl-tRNA(Asp) + 6 L-Glutamyl-tRNA(Glu) -> 610 H+ + 610 Phosphate + 305 ADP + 305 GDP + 8 tRNA(Tyr) + 6 tRNA(Ala) + 2 tRNA(Arg) + 12 tRNA(Asn) + tRNA(Cys) + 10 tRNA(Gln) + 9 tRNA(Gly) + 3 tRNA(His) + 12 tRNA(Ile) + 19 tRNA(Leu) + 9 tRNA(Lys) + 5 tRNA(Met) + 7 tRNA(Phe) + 6 tRNA(Pro) + 13 tRNA(Ser) + 11 tRNA(Thr) + 9 tRNA(Val) + 4 tRNA(Asp) + 6 tRNA (Glu) + PAS_chr2-2_0180_peptide  (cytoplasm)

17163. r_PAS_chr2-2_0185_peptide_translation
   1406 H2O + 703 ATP + 703 GTP + 17 L-Tyrosyl-tRNA(Tyr) + 17 L-Alanyl-tRNA(Ala) + 18 L-Arginyl-tRNA(Arg) + 16 L-Asparaginyl-tRNA(Asn) + 5 L-Cysteinyl-tRNA(Cys) + 14 L-Glutaminyl-tRNA(Gln) + 19 Glycyl-tRNA(Gly) + 11 L-Histidyl-tRNA(His) + 15 L-Isoleucyl-tRNA(Ile) + 33 L-Leucyl-tRNA(Leu) + 24 L-Lysine-tRNA (Lys) + 9 L-Methionyl-tRNA (Met) + 17 L-Phenylalanyl-tRNA(Phe) + 16 L-Prolyl-tRNA(Pro) + 26 L-Seryl-tRNA(Ser) + 14 L-Threonyl-tRNA(Thr) + 17 L-Tryptophanyl-tRNA(Trp) + 17 L-Valyl-tRNA(Val) + 21 L-Aspartyl-tRNA(Asp) + 25 L-Glutamyl-tRNA(Glu) -> 1406 H+ + 1406 Phosphate + 703 ADP + 703 GDP + 17 tRNA(Tyr) + 17 tRNA(Ala) + 18 tRNA(Arg) + 16 tRNA(Asn) + 5 tRNA(Cys) + 14 tRNA(Gln) + 19 tRNA(Gly) + 11 tRNA(His) + 15 tRNA(Ile) + 33 tRNA(Leu) + 24 tRNA(Lys) + 9 tRNA(Met) + 17 tRNA(Phe) + 16 tRNA(Pro) + 26 tRNA(Ser) + 14 tRNA(Thr) + 17 tRNA(Trp) + 17 tRNA(Val) + 21 tRNA(Asp) + 25 tRNA (Glu) + PAS_chr2-2_0185_peptide  (cytoplasm)

17164. r_PAS_chr2-2_0210_peptide_translation
   350 H2O + 175 ATP + 175 GTP + L-Tyrosyl-tRNA(Tyr) + 10 L-Alanyl-tRNA(Ala) + 4 L-Arginyl-tRNA(Arg) + 2 L-Asparaginyl-tRNA(Asn) + 3 L-Glutaminyl-tRNA(Gln) + 9 Glycyl-tRNA(Gly) + L-Histidyl-tRNA(His) + 5 L-Isoleucyl-tRNA(Ile) + 11 L-Leucyl-tRNA(Leu) + 7 L-Lysine-tRNA (Lys) + 3 L-Methionyl-tRNA (Met) + 2 L-Phenylalanyl-tRNA(Phe) + 3 L-Prolyl-tRNA(Pro) + 7 L-Seryl-tRNA(Ser) + 6 L-Threonyl-tRNA(Thr) + 7 L-Valyl-tRNA(Val) + 4 L-Aspartyl-tRNA(Asp) + 2 L-Glutamyl-tRNA(Glu) -> 350 H+ + 350 Phosphate + 175 ADP + 175 GDP + tRNA(Tyr) + 10 tRNA(Ala) + 4 tRNA(Arg) + 2 tRNA(Asn) + 3 tRNA(Gln) + 9 tRNA(Gly) + tRNA(His) + 5 tRNA(Ile) + 11 tRNA(Leu) + 7 tRNA(Lys) + 3 tRNA(Met) + 2 tRNA(Phe) + 3 tRNA(Pro) + 7 tRNA(Ser) + 6 tRNA(Thr) + 7 tRNA(Val) + 4 tRNA(Asp) + 2 tRNA (Glu) + PAS_chr2-2_0210_peptide  (cytoplasm)

17165. r_PAS_chr2-2_0224_peptide_translation
   594 H2O + 297 ATP + 297 GTP + 5 L-Tyrosyl-tRNA(Tyr) + 7 L-Alanyl-tRNA(Ala) + 6 L-Arginyl-tRNA(Arg) + 13 L-Asparaginyl-tRNA(Asn) + 2 L-Cysteinyl-tRNA(Cys) + 4 L-Glutaminyl-tRNA(Gln) + 10 Glycyl-tRNA(Gly) + 3 L-Histidyl-tRNA(His) + 11 L-Isoleucyl-tRNA(Ile) + 16 L-Leucyl-tRNA(Leu) + 11 L-Lysine-tRNA (Lys) + 5 L-Methionyl-tRNA (Met) + 10 L-Phenylalanyl-tRNA(Phe) + 2 L-Prolyl-tRNA(Pro) + 14 L-Seryl-tRNA(Ser) + 6 L-Threonyl-tRNA(Thr) + L-Tryptophanyl-tRNA(Trp) + 6 L-Valyl-tRNA(Val) + 12 L-Aspartyl-tRNA(Asp) + 4 L-Glutamyl-tRNA(Glu) -> 594 H+ + 594 Phosphate + 297 ADP + 297 GDP + 5 tRNA(Tyr) + 7 tRNA(Ala) + 6 tRNA(Arg) + 13 tRNA(Asn) + 2 tRNA(Cys) + 4 tRNA(Gln) + 10 tRNA(Gly) + 3 tRNA(His) + 11 tRNA(Ile) + 16 tRNA(Leu) + 11 tRNA(Lys) + 5 tRNA(Met) + 10 tRNA(Phe) + 2 tRNA(Pro) + 14 tRNA(Ser) + 6 tRNA(Thr) + tRNA(Trp) + 6 tRNA(Val) + 12 tRNA(Asp) + 4 tRNA (Glu) + PAS_chr2-2_0224_peptide  (cytoplasm)

17166. r_PAS_chr2-2_0350_peptide_translation
   1138 H2O + 569 ATP + 569 GTP + 6 L-Tyrosyl-tRNA(Tyr) + 21 L-Alanyl-tRNA(Ala) + 13 L-Arginyl-tRNA(Arg) + 23 L-Asparaginyl-tRNA(Asn) + 2 L-Cysteinyl-tRNA(Cys) + 26 L-Glutaminyl-tRNA(Gln) + 8 Glycyl-tRNA(Gly) + 6 L-Histidyl-tRNA(His) + 22 L-Isoleucyl-tRNA(Ile) + 29 L-Leucyl-tRNA(Leu) + 21 L-Lysine-tRNA (Lys) + 5 L-Methionyl-tRNA (Met) + 6 L-Phenylalanyl-tRNA(Phe) + 2 L-Prolyl-tRNA(Pro) + 26 L-Seryl-tRNA(Ser) + 13 L-Threonyl-tRNA(Thr) + L-Tryptophanyl-tRNA(Trp) + 15 L-Valyl-tRNA(Val) + 15 L-Aspartyl-tRNA(Asp) + 24 L-Glutamyl-tRNA(Glu) -> 1138 H+ + 1138 Phosphate + 569 ADP + 569 GDP + 6 tRNA(Tyr) + 21 tRNA(Ala) + 13 tRNA(Arg) + 23 tRNA(Asn) + 2 tRNA(Cys) + 26 tRNA(Gln) + 8 tRNA(Gly) + 6 tRNA(His) + 22 tRNA(Ile) + 29 tRNA(Leu) + 21 tRNA(Lys) + 5 tRNA(Met) + 6 tRNA(Phe) + 2 tRNA(Pro) + 26 tRNA(Ser) + 13 tRNA(Thr) + tRNA(Trp) + 15 tRNA(Val) + 15 tRNA(Asp) + 24 tRNA (Glu) + PAS_chr2-2_0350_peptide  (cytoplasm)

17167. r_PAS_chr2-2_0415_peptide_translation
   3642 H2O + 1821 ATP + 1821 GTP + 29 L-Tyrosyl-tRNA(Tyr) + 42 L-Alanyl-tRNA(Ala) + 30 L-Arginyl-tRNA(Arg) + 55 L-Asparaginyl-tRNA(Asn) + 11 L-Cysteinyl-tRNA(Cys) + 28 L-Glutaminyl-tRNA(Gln) + 29 Glycyl-tRNA(Gly) + 21 L-Histidyl-tRNA(His) + 69 L-Isoleucyl-tRNA(Ile) + 116 L-Leucyl-tRNA(Leu) + 63 L-Lysine-tRNA (Lys) + 10 L-Methionyl-tRNA (Met) + 41 L-Phenylalanyl-tRNA(Phe) + 29 L-Prolyl-tRNA(Pro) + 100 L-Seryl-tRNA(Ser) + 36 L-Threonyl-tRNA(Thr) + 5 L-Tryptophanyl-tRNA(Trp) + 53 L-Valyl-tRNA(Val) + 77 L-Aspartyl-tRNA(Asp) + 66 L-Glutamyl-tRNA(Glu) -> 3642 H+ + 3642 Phosphate + 1821 ADP + 1821 GDP + 29 tRNA(Tyr) + 42 tRNA(Ala) + 30 tRNA(Arg) + 55 tRNA(Asn) + 11 tRNA(Cys) + 28 tRNA(Gln) + 29 tRNA(Gly) + 21 tRNA(His) + 69 tRNA(Ile) + 116 tRNA(Leu) + 63 tRNA(Lys) + 10 tRNA(Met) + 41 tRNA(Phe) + 29 tRNA(Pro) + 100 tRNA(Ser) + 36 tRNA(Thr) + 5 tRNA(Trp) + 53 tRNA(Val) + 77 tRNA(Asp) + 66 tRNA (Glu) + PAS_chr2-2_0415_peptide  (cytoplasm)

17168. r_PAS_chr2-2_0427_peptide_translation
   1554 H2O + 777 ATP + 777 GTP + 23 L-Tyrosyl-tRNA(Tyr) + 22 L-Alanyl-tRNA(Ala) + 11 L-Arginyl-tRNA(Arg) + 17 L-Asparaginyl-tRNA(Asn) + 5 L-Cysteinyl-tRNA(Cys) + 12 L-Glutaminyl-tRNA(Gln) + 7 Glycyl-tRNA(Gly) + 7 L-Histidyl-tRNA(His) + 38 L-Isoleucyl-tRNA(Ile) + 60 L-Leucyl-tRNA(Leu) + 12 L-Lysine-tRNA (Lys) + 11 L-Methionyl-tRNA (Met) + 39 L-Phenylalanyl-tRNA(Phe) + 13 L-Prolyl-tRNA(Pro) + 26 L-Seryl-tRNA(Ser) + 33 L-Threonyl-tRNA(Thr) + 7 L-Tryptophanyl-tRNA(Trp) + 25 L-Valyl-tRNA(Val) + 9 L-Aspartyl-tRNA(Asp) + 11 L-Glutamyl-tRNA(Glu) -> 1554 H+ + 1554 Phosphate + 777 ADP + 777 GDP + 23 tRNA(Tyr) + 22 tRNA(Ala) + 11 tRNA(Arg) + 17 tRNA(Asn) + 5 tRNA(Cys) + 12 tRNA(Gln) + 7 tRNA(Gly) + 7 tRNA(His) + 38 tRNA(Ile) + 60 tRNA(Leu) + 12 tRNA(Lys) + 11 tRNA(Met) + 39 tRNA(Phe) + 13 tRNA(Pro) + 26 tRNA(Ser) + 33 tRNA(Thr) + 7 tRNA(Trp) + 25 tRNA(Val) + 9 tRNA(Asp) + 11 tRNA (Glu) + PAS_chr2-2_0427_peptide  (cytoplasm)

17169. r_PAS_chr2-2_0445_peptide_translation
   1358 H2O + 679 ATP + 679 GTP + 4 L-Tyrosyl-tRNA(Tyr) + 30 L-Alanyl-tRNA(Ala) + 13 L-Arginyl-tRNA(Arg) + 23 L-Asparaginyl-tRNA(Asn) + 2 L-Cysteinyl-tRNA(Cys) + 17 L-Glutaminyl-tRNA(Gln) + 17 Glycyl-tRNA(Gly) + L-Histidyl-tRNA(His) + 19 L-Isoleucyl-tRNA(Ile) + 24 L-Leucyl-tRNA(Leu) + 20 L-Lysine-tRNA (Lys) + 10 L-Methionyl-tRNA (Met) + 15 L-Phenylalanyl-tRNA(Phe) + 18 L-Prolyl-tRNA(Pro) + 24 L-Seryl-tRNA(Ser) + 18 L-Threonyl-tRNA(Thr) + 25 L-Valyl-tRNA(Val) + 24 L-Aspartyl-tRNA(Asp) + 35 L-Glutamyl-tRNA(Glu) -> 1358 H+ + 1358 Phosphate + 679 ADP + 679 GDP + 4 tRNA(Tyr) + 30 tRNA(Ala) + 13 tRNA(Arg) + 23 tRNA(Asn) + 2 tRNA(Cys) + 17 tRNA(Gln) + 17 tRNA(Gly) + tRNA(His) + 19 tRNA(Ile) + 24 tRNA(Leu) + 20 tRNA(Lys) + 10 tRNA(Met) + 15 tRNA(Phe) + 18 tRNA(Pro) + 24 tRNA(Ser) + 18 tRNA(Thr) + 25 tRNA(Val) + 24 tRNA(Asp) + 35 tRNA (Glu) + PAS_chr2-2_0445_peptide  (cytoplasm)

17170. r_PAS_chr2-2_0453_peptide_translation
   958 H2O + 479 ATP + 479 GTP + 9 L-Tyrosyl-tRNA(Tyr) + 14 L-Alanyl-tRNA(Ala) + 18 L-Arginyl-tRNA(Arg) + 10 L-Asparaginyl-tRNA(Asn) + 10 L-Glutaminyl-tRNA(Gln) + 12 Glycyl-tRNA(Gly) + 7 L-Histidyl-tRNA(His) + 12 L-Isoleucyl-tRNA(Ile) + 23 L-Leucyl-tRNA(Leu) + 20 L-Lysine-tRNA (Lys) + 7 L-Methionyl-tRNA (Met) + 9 L-Phenylalanyl-tRNA(Phe) + 3 L-Prolyl-tRNA(Pro) + 20 L-Seryl-tRNA(Ser) + 16 L-Threonyl-tRNA(Thr) + L-Tryptophanyl-tRNA(Trp) + 13 L-Valyl-tRNA(Val) + 14 L-Aspartyl-tRNA(Asp) + 21 L-Glutamyl-tRNA(Glu) -> 958 H+ + 958 Phosphate + 479 ADP + 479 GDP + 9 tRNA(Tyr) + 14 tRNA(Ala) + 18 tRNA(Arg) + 10 tRNA(Asn) + 10 tRNA(Gln) + 12 tRNA(Gly) + 7 tRNA(His) + 12 tRNA(Ile) + 23 tRNA(Leu) + 20 tRNA(Lys) + 7 tRNA(Met) + 9 tRNA(Phe) + 3 tRNA(Pro) + 20 tRNA(Ser) + 16 tRNA(Thr) + tRNA(Trp) + 13 tRNA(Val) + 14 tRNA(Asp) + 21 tRNA (Glu) + PAS_chr2-2_0453_peptide  (cytoplasm)